One subsystem of Genome-scale model of Yarrowia lipolytica W29 (yhong075-sketch/iyali26_gem), a genome-scale metabolic model of Yarrowia lipolytica: 15 reactions and 14 genes.

1. L-tryptophan:oxygen 2,3-oxidoreductase (decyclizing), EC 1.13.11.52
   oxygen + L-tryptophan => N-formyl-L-kynurenine  (cytoplasm)
   Genes: YALI1_F33861g
   Rhea 24536, 24537; KEGG R00678; MetaNetX MNXR146593

2. N-formyl-L-kynurenine amidohydrolase, EC 3.5.1.9
   H2O + N-formyl-L-kynurenine => formate + L-kynurenine  (cytoplasm)
   Genes: YALI1_E34072g
   Rhea 13009, 13010; KEGG R01959; MetaNetX MNXR153575

3. kynureninase, EC 3.7.1.3
   H2O + L-kynurenine => L-alanine + anthranilate  (cytoplasm)
   Genes: COBRAProtein44
   Rhea 16813, 16814; KEGG R00987; MetaNetX MNXR100946

4. kynurenine aminotransferase
   pyruvate + L-kynurenine <=> L-alanine + kynurenic acid + H2O  (cytoplasm)
   Genes: YALI1_E34072g

5. spontaneous kynurenic acid to quinaldic acid
   kynurenic acid => quinaldic acid  (cytoplasm)

6. kynurenine 3-monooxygenase, EC 1.14.13.9
   H+_p+1 + NADPH + oxygen + L-kynurenine => H2O + NADP(+)_C21H28N7O17P3 + 3-hydroxy-L-kynurenine  (cytoplasm)
   Genes: COBRAProtein459
   Rhea 20545, 20546; KEGG R01960; MetaNetX MNXR100947

7. 3-hydroxy-L-kynurenine hydrolase, EC 3.7.1.3
   H2O + 3-hydroxy-L-kynurenine => 3-hydroxyanthranilate + L-alanine  (cytoplasm)
   Genes: COBRAProtein44
   Rhea 25143, 25144; KEGG R02668; MetaNetX MNXR100656

8. 3-hydroxyanthranilate 3,4-dioxygenase, EC 1.13.11.6
   oxygen + 3-hydroxyanthranilate => H+_p+1 + 2-amino-3-carboxymuconate-6-semialdehyde  (cytoplasm)
   Genes: COBRAProtein46
   MetaNetX MNXR198090

9. 3-(indol-3-yl)pyruvate carboxy-lyase [(2-indol-3-yl)acetaldehyde-forming], EC 4.1.1.43, 4.1.1.74
   H+_p+1 + Indolepyruvate => carbon dioxide + Indole-3-acetaldehyde  (cytoplasm)
   Rhea 18017, 18018; KEGG R01974; MetaNetX MNXR100837

10. Indole-3-acetaldehyde:NAD+ oxidoreductase, EC 1.2.1.3, 1.2.1.5
   H2O + NAD + Indole-3-acetaldehyde => NADH + indole-3-acetate  (cytoplasm)
   Genes: YALI1_B02194g or YALI1_C04093g or COBRAProtein147 or YALI1_F31215g
   Rhea 30867, 30868; KEGG R02678; MetaNetX MNXR95744

11. tryptophan transaminase, EC 2.6.1.27, 2.6.1.57
   2-oxoglutarate + L-tryptophan => L-glutamate + indole-3-pyruvate + H+_p+1  (cytoplasm)
   Genes: YALI1_E24922g
   Rhea 14093, 14094; KEGG R00684; MetaNetX MNXR146599

12. tryptophanyl-tRNA synthetase, EC 6.1.1.2
   ATP + L-tryptophan + tRNA(Trp) => AMP + diphosphate + Trp-tRNA(Trp)  (cytoplasm)
   Genes: YALI1_B12010g
   MetaNetX MNXR146601

13. tryptophanyl-tRNA synthetase, EC 6.1.1.2
   ATP + L-tryptophan + tRNA(Trp), mitchondrial => AMP + diphosphate + Trp-tRNA(Trp)  (mitochondria)
   Genes: YALI1_C25598g
   MetaNetX MNXR146601

14. L-Tryptophan:2-oxoglutarate aminotransferase, EC 2.6.1.57
   2-oxoglutarate + L-tryptophan => L-glutamate + Indolepyruvate  (cytoplasm)
   Genes: YALI1_E24922g
   Rhea 14093, 14094; KEGG R00684; MetaNetX MNXR146599

15. Indole-3-acetamide amidohydrolase, EC 3.5.1.4
   H2O + (Indol-3-yl)acetamide => ammonium + indole-3-acetate  (cytoplasm)
   Genes: YALI1_E41276g or YALI1_F21875g
   Rhea 34371, 34372; KEGG R03096; MetaNetX MNXR154639

Subsystem: Tryptophan metabolism